A KEGG organism pathway
Organism: Chlamydia trachomatis L2b/UCH-1/proctitis (Prokaryotes > Bacteria > Chlamydiota > Chlamydia)
Derived from the reference map by orthology, which does not show that the pathway is active here.

Reactions:
* N-Acetyl-alpha-D-glucosamine 1-phosphate => UDP-N-acetyl-alpha-D-glucosamine. UTP + N-Acetyl-alpha-D-glucosamine 1-phosphate <=> Diphosphate + UDP-N-acetyl-alpha-D-glucosamine (R00416, EC 2.7.7.23). Catalysed by bifunctional UDP-N-acetylglucosamine pyrophosphorylase / glucosamine-1-phosphate N-acetyltransferase: glmU (CTLon_0887).

Other genes on the map:
* mrsA (CTLon_0543): phosphoglucomutase [K01840; EC 5.4.2.8]

The pathway described above: O-Antigen nucleotide sugar biosynthesis - Chlamydia trachomatis L2b/UCH-1/proctitis
KEGG pathway ctl00541
Class: Metabolism > Glycan biosynthesis and metabolism
